Phenylalanine, tyrosine and tryptophan biosynthesis in Peribacillus simplex
Subsystem of KBase model GCF_001578185.1, a genome-scale metabolic model of Peribacillus simplex. It holds 19 reactions and 21 genes.
The model file names no subsystems; reactions are grouped by the subsystem or pathway that their identifiers have in BiGG, VMH, KEGG or MetaCyc, so a group may be only a fragment of its pathway.

1. ATP:shikimate 3-phosphotransferase (rxn01739_c0), EC 2.7.1.71
   ATP + Shikimate ⇌ ADP + H+ + 3-phosphoshikimate  (cytosol)
   Genes: UP17_RS01925

2. Phosphoenolpyruvate:3-phosphoshikimate 5-O-(1-carboxyvinyl)-transferase (rxn02476_c0), EC 2.5.1.19
   Phosphoenolpyruvate + 3-phosphoshikimate ⇌ Phosphate + 5-O--1-Carboxyvinyl-3-phosphoshikimate  (cytosol)
   Genes: UP17_RS15375

3. 5-O-(1-Carboxyvinyl)-3-phosphoshikimate phosphate-lyase (chorismate-forming) (rxn01255_c0), EC 4.2.3.5
   5-O--1-Carboxyvinyl-3-phosphoshikimate → Phosphate + Chorismate  (cytosol)
   Genes: UP17_RS15400

4. Chorismate pyruvate-lyase (amino-accepting) (rxn00727_c0), EC 4.1.3.27
   L-Glutamine + Chorismate → Pyruvate + L-Glutamate + H+ + Anthranilate  (cytosol)
   Genes: UP17_RS06990 and UP17_RS06985

5. N-(5-Phospho-D-ribosyl)anthranilate:pyrophosphate phosphoribosyl-transferase (rxn00791_c0), EC 2.4.2.18
   Anthranilate + PRPP → PPi + H+ + N-5-phosphoribosyl-anthranilate  (cytosol)
   Genes: UP17_RS06995

6. N-(5-Phospho-beta-D-ribosyl)anthranilate ketol-isomerase (rxn02508_c0), EC 5.3.1.24
   N-5-phosphoribosyl-anthranilate ⇌ 1-(2-carboxyphenylamino)-1-deoxyribulose 5-phosphate  (cytosol)
   Genes: UP17_RS07005

7. 1-(2-Carboxyphenylamino)-1-deoxy-D-ribulose-5-phosphate carboxy-lyase(cyclizing) (rxn02507_c0), EC 4.1.1.48
   H+ + 1-(2-carboxyphenylamino)-1-deoxyribulose 5-phosphate → H2O + CO2 + Indoleglycerol phosphate  (cytosol)
   Genes: UP17_RS06235 and UP17_RS07000

8. (1S,2R)-1-C-(indol-3-yl)glycerol 3-phosphate D-glyceraldehyde-3-phosphate-lyase (rxn01682_c0), EC 4.1.2.8, 4.2.1.20
   Indoleglycerol phosphate ⇌ Glyceraldehyde3-phosphate + indol  (cytosol)
   Genes: UP17_RS07010 and UP17_RS05705 and UP17_RS07015

9. L-serine hydro-lyase (adding indole; L-tryptophan-forming) (rxn00474_c0), EC 4.2.1.122, 4.2.1.20
   L-Serine + indol → H2O + L-Tryptophan  (cytosol)
   Genes: UP17_RS07015 and UP17_RS05705 and UP17_RS07010

10. Chorismate pyruvatemutase (rxn01256_c0), EC 5.4.99.5
   Chorismate → Prephenate  (cytosol)
   Genes: UP17_RS15390

11. Prephenate:NAD+ oxidoreductase(decarboxylating) (rxn01268_c0), EC 1.3.1.12
   NAD + Prephenate → NADH + CO2 + p-hydroxyphenylpyruvate  (cytosol)
   Genes: UP17_RS15380

12. Prephenate:NADP+ oxidoreductase(decarboxylating) (rxn01269_c0), EC 1.3.1.13
   NADP + Prephenate → NADPH + CO2 + p-hydroxyphenylpyruvate  (cytosol)
   Genes: UP17_RS15380

13. prephenate hydro-lyase (decarboxylating; phenylpyruvate-forming) (rxn01000_c0), EC 4.2.1.51, 4.2.1.91
   H+ + Prephenate → H2O + CO2 + Phenylpyruvate  (cytosol)
   Genes: UP17_RS17495

14. L-arogenate:2-oxoglutarate aminotransferase (rxn01270_c0), EC 2.6.1.57, 2.6.1.78
   Oxaloacetate + Pretyrosine ⇌ L-Aspartate + Prephenate  (cytosol)
   Genes: UP17_RS15385 and UP17_RS05225

15. chorismate pyruvate-lyase (amino-accepting; anthranilate-forming) (rxn00726_c0), EC 4.1.3.27
   NH3 + Chorismate → H2O + Pyruvate + H+ + Anthranilate  (cytosol)
   Genes: UP17_RS06990 and UP17_RS06985

16. Shikimate:NADP+ 3-oxidoreductase (rxn01740_c0), EC 1.1.1.25, 1.1.1.282
   NADP + Shikimate ⇌ NADPH + H+ + 3-Dehydroshikimate  (cytosol)
   Genes: UP17_RS16875

17. Phosphoenolpyruvate:D-erythrose-4-phosphate C-(1-carboxyvinyl)transferase (phosphate hydrolysing, 2-carboxy-2-oxoethyl-forming) (rxn01332_c0), EC 2.5.1.54, 4.1.2.15
   H2O + Phosphoenolpyruvate + D-Erythrose4-phosphate → Phosphate + DAHP  (cytosol)
   Genes: UP17_RS18470

18. 2-Dehydro-3-deoxy-D-arabino-heptonate 7-phosphate phosphate-lyase (cyclyzing) (rxn02212_c0), EC 4.2.3.4
   DAHP → Phosphate + 5-Dehydroquinate  (cytosol)
   Genes: UP17_RS15395

19. 3-Dehydroquinate hydro-lyase (rxn02213_c0), EC 4.2.1.10
   5-Dehydroquinate → H2O + 3-Dehydroshikimate  (cytosol)
   Genes: UP17_RS16180